Cardiolipin Biosynthesis CL(16:0/18:2(9Z,12Z)/18:1(11Z)/16:0) (SMP0068721, PW069734)

Organism: Mus musculus
Category: Metabolite Pathway / Metabolic
Propagated by homology from SMP0027272

Description:
Cardiolipin (CL) is an important component of the inner mitochondrial membrane where it constitutes about 20% of the total lipid composition. It is essential for the optimal function of numerous enzymes that are involved in mitochondrial energy metabolism (Wikipedia). Cardiolipin biosynthesis occurs mainly in the mitochondria, but there also exists an alternative synthesis route for CDP-diacylglycerol that takes place in the endoplasmic reticulum. This second route may supplement this pathway. All membrane-localized enzymes are coloured dark green in the image. First, dihydroxyacetone phosphate (or glycerone phosphate) from glycolysis is used by the cytosolic enzyme glycerol-3-phosphate dehydrogenase [NAD(+)] to synthesize sn-glycerol 3-phosphate. Second, the mitochondrial outer membrane enzyme glycerol-3-phosphate acyltransferase esterifies an acyl-group to the sn-1 position of sn-glycerol 3-phosphate to form 1-acyl-sn-glycerol 3-phosphate (lysophosphatidic acid or LPA). Third, the enzyme 1-acyl-sn-glycerol-3-phosphate acyltransferase converts LPA into phosphatidic acid (PA or 1,2-diacyl-sn-glycerol 3-phosphate) by esterifying an acyl-group to the sn-2 position of the glycerol backbone. PA is then transferred to the inner mitochondrial membrane to continue cardiolipin synthesis. Fourth, magnesium-dependent phosphatidate cytidylyltransferase catalyzes the conversion of PA into CDP-diacylglycerol. Fifth, CDP-diacylglycerol--glycerol-3-phosphate 3-phosphatidyltransferase synthesizes phosphatidylglycerophosphate (PGP). Sixth, phosphatidylglycerophosphatase and protein-tyrosine phosphatase dephosphorylates PGP to form phosphatidylglycerol (PG). Last, cardiolipin synthase catalyzes the synthesis of cardiolipin by transferring a phosphatidyl group from a second CDP-diacylglycerol to PG. It requires a divalent metal cation cofactor.

Proteins:
Glycerol-3-phosphate acyltransferase 1, mitochondrial (Gpam, Q61586); Phosphatidylglycerophosphatase and protein-tyrosine phosphatase 1 (Ptpmt1, Q66GT5); CDP-diacylglycerol--glycerol-3-phosphate 3-phosphatidyltransferase, mitochondrial (Pgs1, Q8BHF7); Phosphatidate cytidylyltransferase 2 (Cds2, Q99L43); 1-acyl-sn-glycerol-3-phosphate acyltransferase epsilon (Agpat5, Q9D1E8); Cardiolipin synthase (CMP-forming) (Crls1, Q80ZM8); Glycerol-3-phosphate dehydrogenase [NAD(+)], cytoplasmic (Gpd1, P13707)

Metabolites:
CDP-DG(16:0/18:2(9Z,12Z)); CDP-DG(18:1(11Z)/16:0); CL(16:0/18:2(9Z,12Z)/18:1(11Z)/16:0); Coenzyme A; Cytidine monophosphate; Cytidine triphosphate; Dihydroxyacetone phosphate; Glycerol 3-phosphate; Hydrogen Ion; LPA(16:0/0:0); Linoleoyl-CoA; NAD; NADH; PA(16:0/18:2(9Z,12Z)); PG(16:0/18:2(9Z,12Z)); PGP(16:0/18:2(9Z,12Z)); Palmityl-CoA; Phosphate; Pyrophosphate; Water

Steps:
1. NADH + Dihydroxyacetone phosphate + Hydrogen Ion => NAD + Glycerol 3-phosphate; enzyme: Glycerol-3-phosphate dehydrogenase [NAD(+)], cytoplasmic (Gpd1)
2. Palmityl-CoA + Glycerol 3-phosphate => Coenzyme A + LPA(16:0/0:0); enzyme: Glycerol-3-phosphate acyltransferase 1, mitochondrial (Gpam)
3. Linoleoyl-CoA + LPA(16:0/0:0) => Coenzyme A + PA(16:0/18:2(9Z,12Z)); enzyme: 1-acyl-sn-glycerol-3-phosphate acyltransferase epsilon (Agpat5)
4. Transport: PA(16:0/18:2(9Z,12Z)) [Mitochondrial Outer Membrane] => PA(16:0/18:2(9Z,12Z)) [Mitochondrial Inner Membrane]
5. Cytidine triphosphate + PA(16:0/18:2(9Z,12Z)) => CDP-DG(16:0/18:2(9Z,12Z)) + Pyrophosphate; enzyme: Phosphatidate cytidylyltransferase 2 (Cds2); EC 2.7.7.41
6. CDP-DG(16:0/18:2(9Z,12Z)) + Glycerol 3-phosphate => Cytidine monophosphate + PGP(16:0/18:2(9Z,12Z)); enzyme: CDP-diacylglycerol--glycerol-3-phosphate 3-phosphatidyltransferase, mitochondrial (Pgs1); EC 2.7.8.5
7. Water + PGP(16:0/18:2(9Z,12Z)) => PG(16:0/18:2(9Z,12Z)) + Phosphate; enzyme: Phosphatidylglycerophosphatase and protein-tyrosine phosphatase 1 (Ptpmt1)
8. CDP-DG(18:1(11Z)/16:0) + PG(16:0/18:2(9Z,12Z)) => Cytidine monophosphate + CL(16:0/18:2(9Z,12Z)/18:1(11Z)/16:0); enzyme: Cardiolipin synthase (CMP-forming) (Crls1)

Linked pathways:
Glycolysis via Dihydroxyacetone phosphate

References:
PMID 22409430